Cysteine Metabolism in an organism or community that the file does not name
Subsystem of ECOR55_model (tsuruubi/ECORMA), a genome-scale metabolic model of an organism or community that the file does not name. It holds 16 reactions and 33 genes.
The model file names no subsystems; reactions are grouped by the subsystem or pathway that their identifiers have in BiGG, VMH, KEGG or MetaCyc, so a group may be only a fragment of its pathway.

reaction | equation | compartment | EC | gene rule | PMID
Alanyl aminopeptidase (cys-gly) | Cys Gly + H2O -> L-Cysteine + Glycine | cytosol | 3.4.11.1, 3.4.11.2, 3.4.11.23, 3.4.13.-, 3.4.13.18 | ECOR55_cds_0057 or ECOR55_cds_0064 or ECOR55_cds_0182 or ECOR55_cds_0709 or ECOR55_cds_2809 or ECOR55_cds_3514 or ECOR55_cds_3947 | -
Cysteine Desulfhydrase | L-Cysteine + H2O -> Hydrogen sulfide + Ammonium + Pyruvate | cytosol | 4.4.1.1, 4.4.1.28, 4.4.1.8 | ECOR55_cds_1025 or ECOR55_cds_1725 or ECOR55_cds_3808 | -
Cysteine synthase | O-Acetyl-L-serine + Hydrogen sulfide -> Acetate + L-Cysteine + H+ | cytosol | 2.5.1.47, 2.5.1.65 | ECOR55_cds_0153 or ECOR55_cds_0159 | -
Cysteine desulfurase | L-Cysteine <-> L-Alanine + Sulfur | cytosol | - | ECOR55_cds_0057 | -
Cysteine transaminase | 2-Oxoglutarate + L-Cysteine -> L-Glutamate + Mercaptopyruvate | cytosol | 2.6.1.1, 2.6.1.3 | ECOR55_cds_0705 | -
3-mercaptopyruvate sulfurtransferase | Hydrogen cyanide + Mercaptopyruvate -> H+ + Pyruvate + Thiocyanate | cytosol | 2.8.1.2 | ECOR55_cds_0067 | -
D-cysteine desulfhydrase | D-Cysteine + H2O -> Hydrogen sulfide + Ammonium + Pyruvate | cytosol | 4.4.1.15 | ECOR55_cds_1943 | -
Sulfate adenyltransferase | ATP + GTP + H2O + Sulfate -> Adenosine 5'-phosphosulfate + GDP + Phosphate + Diphosphate | cytosol | 2.7.7.4 | ECOR55_cds_1802 or (ECOR55_cds_1802 and ECOR55_cds_1803) | -
Adenylyl-sulfate kinase | Adenosine 5'-phosphosulfate + ATP -> ADP + H+ + 3'-Phosphoadenylyl sulfate | cytosol | 2.7.1.25 | ECOR55_cds_1804 | -
Phosphoadenylyl-sulfate reductase (thioredoxin) | 3'-Phosphoadenylyl sulfate + Reduced thioredoxin -> 2 H+ + Adenosine 3',5'-bisphosphate + Sulfite + Oxidized thioredoxin | cytosol | 1.8.4.8 | ECOR55_cds_1441 or ECOR55_cds_1799 or ECOR55_cds_4709 or (ECOR55_cds_0006 and ECOR55_cds_1799) or (ECOR55_cds_1799 and ECOR55_cds_3743) | -
3',5'-bisphosphate nucleotidase | H2O + Adenosine 3',5'-bisphosphate -> AMP + Phosphate | cytosol | 3.1.3.7, 3.1.3.97 | ECOR55_cds_2762 | -
Sulfite reductase (NADPH2) | 5 H+ + 3 NADPH + Sulfite -> 3 H2O + Hydrogen sulfide + 3 NADP+ | cytosol | 1.8.1.2 | ECOR55_cds_1797 and ECOR55_cds_1798 | -
Phosphoadenylyl-sulfate reductase (glutaredoxin) | Glutaredoxin (reduced) + 3'-Phosphoadenylyl sulfate -> Glutaredoxin (oxidized) + 2 H+ + Adenosine 3',5'-bisphosphate + Sulfite | cytosol | 1.8.4.8 | ECOR55_cds_1799 or ECOR55_cds_1882 or (ECOR55_cds_0629 and ECOR55_cds_1799) or (ECOR55_cds_0825 and ECOR55_cds_1799) or (ECOR55_cds_1799 and ECOR55_cds_2210) or (ECOR55_cds_1799 and ECOR55_cds_3326) | -
Serine O-acetyltransferase | Acetyl-CoA + L-Serine <-> O-Acetyl-L-serine + CoA | cytosol | 2.3.1.30 | ECOR55_cds_0501 or ECOR55_cds_3323 | -
O-acetyl-L-serine sulfhydrylase | O-Acetyl-L-serine + Thiosulfate -> Acetate + S-Sulfo-L-cysteine | cytosol | 2.5.1.47 | ECOR55_cds_0153 | -
S-sulfo-L-cysteine sulfite lyase | 2 Reduced glutathione + S-Sulfo-L-cysteine -> L-Cysteine + Oxidized glutathione + H+ + Sulfite | cytosol | - | - | -